Glutamate metabolism in an organism or community that the file does not name
Subsystem of bg11-EX_photon_e:706.676-6_a_sunrise_30Context_Model (extrevaro/e-merlin), a genome-scale metabolic model of an organism or community that the file does not name. It holds 5 reactions and 7 genes.
The model file names no subsystems; reactions are grouped by the subsystem or pathway that their identifiers have in BiGG, VMH, KEGG or MetaCyc, so a group may be only a fragment of its pathway.

reaction | equation | compartment | EC | gene rule | PMID
Glutaminase | H2O + L-Glutamine -> L-Glutamate + Ammonium | cytosol | 1.4.1.13, 1.4.7.1, 3.5.1.2 | SGL_RS09060 | -
Glutamate Decarboxylase | H+ + L-Glutamate -> CO2 + 4-Aminobutanoate | cytosol | 4.1.1.15 | SGL_RS04385 | -
Glutamate dehydrogenase (NADP) | H2O + Nicotinamide adenine dinucleotide phosphate + L-Glutamate <-> H+ + Nicotinamide adenine dinucleotide phosphate - reduced + 2-Oxoglutarate + Ammonium | cytosol | 1.4.1.13, 1.4.1.3, 1.4.1.4 | SGL_RS16330 | -
Glutamate synthase  NADH2 | H+ + Nicotinamide adenine dinucleotide - reduced + 2-Oxoglutarate + L-Glutamine -> Nicotinamide adenine dinucleotide + 2 L-Glutamate | cytosol | 1.4.1.14 | SGL_RS02895 and SGL_RS04160 | -
Glutamine synthetase | ATP C10H12N5O13P3 + L-Glutamate + Ammonium -> ADP C10H12N5O10P2 + H+ + Phosphate + L-Glutamine | cytosol | 6.3.1.2 | SGL_RS04340 or SGL_RS11925 | -

Genes: SGL_RS09060, SGL_RS04385, SGL_RS16330, SGL_RS02895, SGL_RS04160, SGL_RS04340, SGL_RS11925